model (kaist-sbml/gem): Glycerophospholipid metabolism (part 2 of 2)
Organism: Streptomyces coelicolor A3(2)
225 reactions and 22 genes.

- CDP-1,2-dioctadec-11-enoylglycerol + Phosphatidylglycerol (dioctadec-11-enoyl, n-C18:1) -> H+ + cardiolipin (tetraoctadec-11-enoyl, n-C18:1) + CMP in the cytoplasm. cardiolipin synthase II (n-C18:1), encoded by SCO1389.
- CDP-1,2-dioctadec-11-enoylglycerol + Glycerol 3-phosphate -> CMP + Phosphatidylglycerophosphate (dioctadec-11-enoyl, n-C18:1) + H+ in the cytoplasm. Phosphatidylglycerol synthase (n-C18:1) (EC 2.7.8.5), encoded by SCO5753.
- CDP-1,2-dioctadec-11-enoylglycerol + myo-Inositol -> phosphatidylinositol (dioctadec-11-enoyl, n-C18:1) + H+ + CMP in the cytoplasm. Phosphatidylinositol synthase (n-C18:1), encoded by SCO1527.
- CDP-1,2-dioctadec-11-enoylglycerol + L-Serine -> phosphatidylserine (dioctadec-11-enoyl, n-C18:1) + H+ + CMP in the cytoplasm. Phosphatidylserine syntase (n-C18:1) (EC 2.7.8.8), encoded by SCO6467.
- H+ + phosphatidylserine (dioctadec-11-enoyl, n-C18:1) -> CO2 + phosphatidylethanolamine (dioctadec-11-enoyl, n-C18:1) in the cytoplasm. Phosphatidylserine decarboxylase (n-C18:1) (EC 4.1.1.65), encoded by SCO6468.
- 1,2-dioctadec-11-enoyl-sn-glycerol 3-phosphate + H2O -> 1,2-Diacyl-sn-glycerol (dioctadec-11-enoyl, n-C18:1) + Phosphate in the cytoplasm. Phosphatidate phosphatase (n-C18:1), no gene assigned.
- 1,2-Diacyl-sn-glycerol (dioctadec-11-enoyl, n-C18:1) + cis-octadec-11-enoyl-[acyl-carrier protein] (n-C18:1) -> Triacylglycerol (trioctadec-11-enoyl, n-C18:1) + acyl carrier protein in the cytoplasm. Triacylglycerol synthase (n-C18:1), no gene assigned.
- Octadecanoyl-phosphate (n-C18:1) + H2O -> Phosphate + octadecenoate (n-C18:1) + 2 H+ in the cytoplasm. acylphosphatase (C18:1), encoded by SCO5576.
- Phosphate + H+ + Ante-isopentadecanoyl-ACP (ante-iso-C15:0ACP) -> acyl carrier protein + Ante-isopentadecanoyl-phosphate (ante-iso-C15:0) in the cytoplasm. acyl-(acyl carrier protein):phosphate acyltransferase (ante-iso-C15:0), no gene assigned.
- Ante-isopentadecanoyl-phosphate (ante-iso-C15:0) + Glycerol 3-phosphate -> Phosphate + 1-ante-isopentadecanoyl-sn-glycerol 3-phosphate + H+ in the cytoplasm. acyl-phosphate:glycerol-3-phosphate acyltransferase (ante-iso-C15:0), no gene assigned.
- Ante-isopentadecanoyl-ACP (ante-iso-C15:0ACP) + 1-ante-isopentadecanoyl-sn-glycerol 3-phosphate -> 1,2-diante-isopentadecanoyl-sn-glycerol 3-phosphate + acyl carrier protein in the cytoplasm. 1-pentadecanoyl-sn-glycerol 3-phosphate O-acyltransferase (ante-iso-C15:0), encoded by SCO0920 or SCO1085 or SCO1228 or SCO1566 or SCO1759 or SCO2122.
- CTP + H+ + 1,2-diante-isopentadecanoyl-sn-glycerol 3-phosphate -> Diphosphate + CDP-1,2-diante-isopentadecanoylglycerol in the cytoplasm. CDP-diacylglycerol synthetase (ante-iso-C15:0), encoded by SCO5628.
- Phosphatidylglycerol (diante-isopentadecanoyl, ante-iso-C15:0) + CDP-1,2-diante-isopentadecanoylglycerol -> H+ + cardiolipin (ante-isotetrapentadecanoyl, ante-iso-C15:0) + CMP in the cytoplasm. cardiolipin synthase II (ante-iso-C15:0), encoded by SCO1389.
- Glycerol 3-phosphate + CDP-1,2-diante-isopentadecanoylglycerol -> CMP + Phosphatidylglycerophosphate (diante-isopentadecanoyl, ante-iso-C15:0) + H+ in the cytoplasm. Phosphatidylglycerol synthase (ante-iso-C15:0), encoded by SCO5753.
- myo-Inositol + CDP-1,2-diante-isopentadecanoylglycerol -> H+ + phosphatidylinositol (diante-isopentadecanoyl, ante-iso-C15:0) + CMP in the cytoplasm. Phosphatidylinositol synthase (ante-iso-C15:0), encoded by SCO1527.
- L-Serine + CDP-1,2-diante-isopentadecanoylglycerol -> phosphatidylserine (diante-isopentadecanoyl, ante-iso-C15:0) + H+ + CMP in the cytoplasm. Phosphatidylserine syntase (ante-iso-C15:0), encoded by SCO6467.
- phosphatidylserine (diante-isopentadecanoyl, ante-iso-C15:0) + H+ -> CO2 + phosphatidylethanolamine (diante-isopentadecanoyl, ante-iso-C15:0) in the cytoplasm. Phosphatidylserine decarboxylase (ante-iso-C15:0), encoded by SCO6468.
- 1,2-diante-isopentadecanoyl-sn-glycerol 3-phosphate + H2O -> 1,2-Diacyl-sn-glycerol (diante-isopentadecanoyl, ante-iso-C15:0) + Phosphate in the cytoplasm. Phosphatidate phosphatase (ante-iso-C15:0), no gene assigned.
- 1,2-Diacyl-sn-glycerol (diante-isopentadecanoyl, ante-iso-C15:0) + Ante-isopentadecanoyl-ACP (ante-iso-C15:0ACP) -> Triacylglycerol (triante-isopentadecanoyl, ante-iso-C15:0) + acyl carrier protein in the cytoplasm. Triacylglycerol synthase (ante-iso-C15:0), no gene assigned.
- Ante-isopentadecanoyl-phosphate (ante-iso-C15:0) + H2O -> Ante-isopentadecanoate (ante-iso-C15:0) + Phosphate + 2 H+ in the cytoplasm. acylphosphatase (ante-iso-C15:0), encoded by SCO5576.
- Ante-isoheptadecanoyl-ACP (ante-iso-C17:0ACP) + Phosphate + H+ -> Ante-isoheptadecanoyl-phosphate (ante-iso-C17:0) + acyl carrier protein in the cytoplasm. acyl-(acyl carrier protein):phosphate acyltransferase (ante-iso-C17:0), no gene assigned.
- Glycerol 3-phosphate + Ante-isoheptadecanoyl-phosphate (ante-iso-C17:0) -> Phosphate + 1-ante-isoheptadecanoyl-sn-glycerol 3-phosphate + H+ in the cytoplasm. acyl-phosphate:glycerol-3-phosphate acyltransferase (ante-iso-C17:0), no gene assigned.
- 1-ante-isoheptadecanoyl-sn-glycerol 3-phosphate + Ante-isoheptadecanoyl-ACP (ante-iso-C17:0ACP) -> 1,2-diante-isoheptadecanoyl-sn-glycerol 3-phosphate + acyl carrier protein in the cytoplasm. 1-heptadecanoyl-sn-glycerol 3-phosphate O-acyltransferase (ante-iso-C17:0), encoded by SCO0920 or SCO1085 or SCO1228 or SCO1566 or SCO1759 or SCO2122.
- 1,2-diante-isoheptadecanoyl-sn-glycerol 3-phosphate + H+ + CTP -> Diphosphate + CDP-1,2-diante-isoheptadecanoylglycerol in the cytoplasm. CDP-diacylglycerol synthetase (ante-iso-C17:0), encoded by SCO5628.
- CDP-1,2-diante-isoheptadecanoylglycerol + Phosphatidylglycerol (diante-isoheptadecanoyl, ante-iso-C17:0) -> cardiolipin (ante-isotetraheptadecanoyl, ante-iso-C17:0) + H+ + CMP in the cytoplasm. cardiolipin synthase II (ante-iso-C17:0), encoded by SCO1389.
- CDP-1,2-diante-isoheptadecanoylglycerol + Glycerol 3-phosphate -> Phosphatidylglycerophosphate (diante-isoheptadecanoyl, ante-iso-C17:0) + H+ + CMP in the cytoplasm. Phosphatidylglycerol synthase (ante-iso-C17:0), encoded by SCO5753.
- CDP-1,2-diante-isoheptadecanoylglycerol + myo-Inositol -> CMP + phosphatidylinositol (diante-isoheptadecanoyl, ante-iso-C17:0) + H+ in the cytoplasm. Phosphatidylinositol synthase (ante-iso-C17:0), encoded by SCO1527.
- L-Serine + CDP-1,2-diante-isoheptadecanoylglycerol -> CMP + phosphatidylserine (diante-isoheptadecanoyl, ante-iso-C17:0) + H+ in the cytoplasm. Phosphatidylserine syntase (ante-iso-C17:0), encoded by SCO6467.
- H+ + phosphatidylserine (diante-isoheptadecanoyl, ante-iso-C17:0) -> phosphatidylethanolamine (diante-isoheptadecanoyl, ante-iso-C17:0) + CO2 in the cytoplasm. Phosphatidylserine decarboxylase (ante-iso-C17:0), encoded by SCO6468.
- 1,2-diante-isoheptadecanoyl-sn-glycerol 3-phosphate + H2O -> Phosphate + 1,2-Diacyl-sn-glycerol (diante-isoheptadecanoyl, ante-iso-C17:0) in the cytoplasm. Phosphatidate phosphatase (ante-iso-C17:0), no gene assigned.
- Ante-isoheptadecanoyl-ACP (ante-iso-C17:0ACP) + 1,2-Diacyl-sn-glycerol (diante-isoheptadecanoyl, ante-iso-C17:0) -> acyl carrier protein + Triacylglycerol (triante-isoheptadecanoyl, ante-iso-C17:0) in the cytoplasm. Triacylglycerol synthase (ante-iso-C17:0), no gene assigned.
- H2O + Ante-isoheptadecanoyl-phosphate (ante-iso-C17:0) -> Ante-isoheptadecanoate (ante-iso-C17:0) + Phosphate + 2 H+ in the cytoplasm. acylphosphatase (ante-iso-C17:0), encoded by SCO5576.
- Phosphate + H+ + Isomyristoyl-ACP (iso-C14:0ACP) -> acyl carrier protein + Isotetradecanoyl-phosphate (iso-C14:0) in the cytoplasm. acyl-(acyl carrier protein):phosphate acyltransferase (iso-C14:0), no gene assigned.
- Isotetradecanoyl-phosphate (iso-C14:0) + Glycerol 3-phosphate -> 1-isotetradecanoyl-sn-glycerol 3-phosphate + Phosphate + H+ in the cytoplasm. acyl-phosphate:glycerol-3-phosphate acyltransferase (iso-C14:0), no gene assigned.
- 1-isotetradecanoyl-sn-glycerol 3-phosphate + Isomyristoyl-ACP (iso-C14:0ACP) -> 1,2-diisotetradecanoyl-sn-glycerol 3-phosphate + acyl carrier protein in the cytoplasm. 1-tetradecanoyl-sn-glycerol 3-phosphate O-acyltransferase (iso-C14:0), encoded by SCO0920 or SCO1085 or SCO1228 or SCO1566 or SCO1759 or SCO2122.
- CTP + H+ + 1,2-diisotetradecanoyl-sn-glycerol 3-phosphate -> CDP-1,2-diisotetradecanoylglycerol + Diphosphate in the cytoplasm. CDP-diacylglycerol synthetase (iso-C14:0), encoded by SCO5628.
- CDP-1,2-diisotetradecanoylglycerol + Phosphatidylglycerol (diisotetradecanoyl, iso-C14:0) -> H+ + cardiolipin (isotetratetradecanoyl, iso-C14:0) + CMP in the cytoplasm. cardiolipin synthase II (iso-C14:0), encoded by SCO1389.
- Glycerol 3-phosphate + CDP-1,2-diisotetradecanoylglycerol -> Phosphatidylglycerophosphate (diisotetradecanoyl, iso-C14:0) + CMP + H+ in the cytoplasm. Phosphatidylglycerol synthase (iso-C14:0), encoded by SCO5753.
- CDP-1,2-diisotetradecanoylglycerol + myo-Inositol -> CMP + phosphatidylinositol (diisotetradecanoyl, iso-C14:0) + H+ in the cytoplasm. Phosphatidylinositol synthase (iso-C14:0), encoded by SCO1527.
- CDP-1,2-diisotetradecanoylglycerol + L-Serine -> CMP + phosphatidylserine (diisotetradecanoyl, iso-C14:0) + H+ in the cytoplasm. Phosphatidylserine syntase (iso-C14:0), encoded by SCO6467.
- phosphatidylserine (diisotetradecanoyl, iso-C14:0) + H+ -> CO2 + phosphatidylethanolamine (diisotetradecanoyl, iso-C14:0) in the cytoplasm. Phosphatidylserine decarboxylase (iso-C14:0), encoded by SCO6468.
- 1,2-diisotetradecanoyl-sn-glycerol 3-phosphate + H2O -> Phosphate + 1,2-Diacyl-sn-glycerol (diisotetradecanoyl, iso-C14:0) in the cytoplasm. Phosphatidate phosphatase (iso-C14:0), no gene assigned.
- 1,2-Diacyl-sn-glycerol (diisotetradecanoyl, iso-C14:0) + Isomyristoyl-ACP (iso-C14:0ACP) -> Triacylglycerol (triisotetradecanoyl, iso-C14:0) + acyl carrier protein in the cytoplasm. Triacylglycerol synthase (iso-C14:0), no gene assigned.
- Isotetradecanoyl-phosphate (iso-C14:0) + H2O -> Phosphate + Isotetradecanoate (iso-C14:0) + 2 H+ in the cytoplasm. acylphosphatase (iso-C14:0), encoded by SCO5576.
- Phosphate + H+ + Isopentadecanoyl-ACP (iso-C15:0ACP) -> acyl carrier protein + Isopentadecanoyl-phosphate (iso-C15:0) in the cytoplasm. acyl-(acyl carrier protein):phosphate acyltransferase (iso-C15:0), no gene assigned.
- Isopentadecanoyl-phosphate (iso-C15:0) + Glycerol 3-phosphate -> 1-isopentadecanoyl-sn-glycerol 3-phosphate + Phosphate + H+ in the cytoplasm. acyl-phosphate:glycerol-3-phosphate acyltransferase (iso-C15:0), no gene assigned.
- 1-isopentadecanoyl-sn-glycerol 3-phosphate + Isopentadecanoyl-ACP (iso-C15:0ACP) -> acyl carrier protein + 1,2-diisopentadecanoyl-sn-glycerol 3-phosphate in the cytoplasm. 1-pentadecanoyl-sn-glycerol 3-phosphate O-acyltransferase (iso-C15:0), encoded by SCO0920 or SCO1085 or SCO1228 or SCO1566 or SCO1759 or SCO2122.
- CTP + H+ + 1,2-diisopentadecanoyl-sn-glycerol 3-phosphate -> Diphosphate + CDP-1,2-diisopentadecanoylglycerol in the cytoplasm. CDP-diacylglycerol synthetase (iso-C15:0), encoded by SCO5628.
- CDP-1,2-diisopentadecanoylglycerol + Phosphatidylglycerol (diisopentadecanoyl, iso-C15:0) -> CMP + cardiolipin (isotetrapentadecanoyl, iso-C15:0) + H+ in the cytoplasm. cardiolipin synthase II (iso-C15:0), encoded by SCO1389.
- CDP-1,2-diisopentadecanoylglycerol + Glycerol 3-phosphate -> CMP + Phosphatidylglycerophosphate (diisopentadecanoyl, iso-C15:0) + H+ in the cytoplasm. Phosphatidylglycerol synthase (iso-C15:0), encoded by SCO5753.
- CDP-1,2-diisopentadecanoylglycerol + myo-Inositol -> CMP + phosphatidylinositol (diisopentadecanoyl, iso-C15:0) + H+ in the cytoplasm. Phosphatidylinositol synthase (iso-C15:0), encoded by SCO1527.
- CDP-1,2-diisopentadecanoylglycerol + L-Serine -> CMP + phosphatidylserine (diisopentadecanoyl, iso-C15:0) + H+ in the cytoplasm. Phosphatidylserine syntase (iso-C15:0), encoded by SCO6467.
- H+ + phosphatidylserine (diisopentadecanoyl, iso-C15:0) -> phosphatidylethanolamine (diisopentadecanoyl, iso-C15:0) + CO2 in the cytoplasm. Phosphatidylserine decarboxylase (iso-C15:0), encoded by SCO6468.
- H2O + 1,2-diisopentadecanoyl-sn-glycerol 3-phosphate -> Phosphate + 1,2-Diacyl-sn-glycerol (diisopentadecanoyl, iso-C15:0) in the cytoplasm. Phosphatidate phosphatase (iso-C15:0), no gene assigned.
- 1,2-Diacyl-sn-glycerol (diisopentadecanoyl, iso-C15:0) + Isopentadecanoyl-ACP (iso-C15:0ACP) -> Triacylglycerol (triisopentadecanoyl, iso-C15:0) + acyl carrier protein in the cytoplasm. Triacylglycerol synthase (iso-C15:0), no gene assigned.
- Isopentadecanoyl-phosphate (iso-C15:0) + H2O -> Isopentadecanoate (iso-C15:0) + Phosphate + 2 H+ in the cytoplasm. acylphosphatase (iso-C15:0), encoded by SCO5576.
- Phosphate + H+ + Isopalmitoyl-ACP (iso-C16:0ACP) -> acyl carrier protein + Isohexadecanoyl-phosphate (n-C16:0) in the cytoplasm. acyl-(acyl carrier protein):phosphate acyltransferase (iso-C16:0), no gene assigned.
- Isohexadecanoyl-phosphate (n-C16:0) + Glycerol 3-phosphate -> Phosphate + 1-isohexadecanoyl-sn-glycerol 3-phosphate + H+ in the cytoplasm. acyl-phosphate:glycerol-3-phosphate acyltransferase (iso-C16:0), no gene assigned.
- 1-isohexadecanoyl-sn-glycerol 3-phosphate + Isopalmitoyl-ACP (iso-C16:0ACP) -> acyl carrier protein + 1,2-diisohexadecanoyl-sn-glycerol 3-phosphate in the cytoplasm. 1-hexadecanoyl-sn-glycerol 3-phosphate O-acyltransferase (iso-C16:0), encoded by SCO0920 or SCO1085 or SCO1228 or SCO1566 or SCO1759 or SCO2122.
- 1,2-diisohexadecanoyl-sn-glycerol 3-phosphate + H+ + CTP -> CDP-1,2-diisohexadecanoylglycerol + Diphosphate in the cytoplasm. CDP-diacylglycerol synthetase (iso-C16:0), encoded by SCO5628.
- CDP-1,2-diisohexadecanoylglycerol + Phosphatidylglycerol (diisohexadecanoyl, iso-C16:0) -> CMP + cardiolipin (isotetrahexadecanoyl, iso-C16:0) + H+ in the cytoplasm. cardiolipin synthase II (iso-C16:0), encoded by SCO1389.
- CDP-1,2-diisohexadecanoylglycerol + Glycerol 3-phosphate -> CMP + Phosphatidylglycerophosphate (diisohexadecanoyl, iso-C16:0) + H+ in the cytoplasm. Phosphatidylglycerol synthase (iso-C16:0), encoded by SCO5753.
- CDP-1,2-diisohexadecanoylglycerol + myo-Inositol -> CMP + phosphatidylinositol (diisohexadecanoyl, iso-C16:0) + H+ in the cytoplasm. Phosphatidylinositol synthase (iso-C16:0), encoded by SCO1527.
- L-Serine + CDP-1,2-diisohexadecanoylglycerol -> phosphatidylserine (diisohexadecanoyl, iso-C16:0) + H+ + CMP in the cytoplasm. Phosphatidylserine syntase (iso-C16:0), encoded by SCO6467.
- phosphatidylserine (diisohexadecanoyl, iso-C16:0) + H+ -> CO2 + phosphatidylethanolamine (diisohexadecanoyl, iso-C16:0) in the cytoplasm. Phosphatidylserine decarboxylase (iso-C16:0), encoded by SCO6468.
- 1,2-diisohexadecanoyl-sn-glycerol 3-phosphate + H2O -> 1,2-Diacyl-sn-glycerol (diisohexadecanoyl, iso-C16:0) + Phosphate in the cytoplasm. Phosphatidate phosphatase (iso-C16:0), no gene assigned.
- Isopalmitoyl-ACP (iso-C16:0ACP) + 1,2-Diacyl-sn-glycerol (diisohexadecanoyl, iso-C16:0) -> Triacylglycerol (triisohexadecanoyl, iso-C16:0) + acyl carrier protein in the cytoplasm. Triacylglycerol synthase (iso-C16:0), no gene assigned.
- Isohexadecanoyl-phosphate (n-C16:0) + H2O -> Isohexadecanoate (n-C16:0) + Phosphate + 2 H+ in the cytoplasm. acylphosphatase (iso-C16:0), encoded by SCO5576.
- Phosphate + H+ + Isoheptadecanoyl-ACP (iso-C17:0ACP) -> acyl carrier protein + Isoheptadecanoyl-phosphate (iso-C17:0) in the cytoplasm. acyl-(acyl carrier protein):phosphate acyltransferase (iso-C17:0), no gene assigned.
- Isoheptadecanoyl-phosphate (iso-C17:0) + Glycerol 3-phosphate -> 1-isoheptadecanoyl-sn-glycerol 3-phosphate + Phosphate + H+ in the cytoplasm. acyl-phosphate:glycerol-3-phosphate acyltransferase (iso-C17:0), no gene assigned.
- 1-isoheptadecanoyl-sn-glycerol 3-phosphate + Isoheptadecanoyl-ACP (iso-C17:0ACP) -> acyl carrier protein + 1,2-diisoheptadecanoyl-sn-glycerol 3-phosphate in the cytoplasm. 1-heptadecanoyl-sn-glycerol 3-phosphate O-acyltransferase (iso-C17:0), encoded by SCO0920 or SCO1085 or SCO1228 or SCO1566 or SCO1759 or SCO2122.
- CTP + 1,2-diisoheptadecanoyl-sn-glycerol 3-phosphate + H+ -> Diphosphate + CDP-1,2-diisoheptadecanoylglycerol in the cytoplasm. CDP-diacylglycerol synthetase (iso-C17:0), encoded by SCO5628.
- CDP-1,2-diisoheptadecanoylglycerol + Phosphatidylglycerol (diisoheptadecanoyl, iso-C17:0) -> H+ + CMP + cardiolipin (isotetraheptadecanoyl, iso-C17:0) in the cytoplasm. cardiolipin synthase II (iso-C17:0), encoded by SCO1389.
- CDP-1,2-diisoheptadecanoylglycerol + Glycerol 3-phosphate -> CMP + Phosphatidylglycerophosphate (diisoheptadecanoyl, iso-C17:0) + H+ in the cytoplasm. Phosphatidylglycerol synthase (iso-C17:0), encoded by SCO5753.
- CDP-1,2-diisoheptadecanoylglycerol + myo-Inositol -> H+ + phosphatidylinositol (diisoheptadecanoyl, iso-C17:0) + CMP in the cytoplasm. Phosphatidylinositol synthase (iso-C17:0), encoded by SCO1527.
- CDP-1,2-diisoheptadecanoylglycerol + L-Serine -> H+ + phosphatidylserine (diisoheptadecanoyl, iso-C17:0) + CMP in the cytoplasm. Phosphatidylserine syntase (iso-C17:0), encoded by SCO6467.
- phosphatidylserine (diisoheptadecanoyl, iso-C17:0) + H+ -> phosphatidylethanolamine (diisoheptadecanoyl, iso-C17:0) + CO2 in the cytoplasm. Phosphatidylserine decarboxylase (iso-C17:0), encoded by SCO6468.
- 1,2-diisoheptadecanoyl-sn-glycerol 3-phosphate + H2O -> Phosphate + 1,2-Diacyl-sn-glycerol (diisoheptadecanoyl, iso-C17:0) in the cytoplasm. Phosphatidate phosphatase (iso-C17:0), no gene assigned.
- 1,2-Diacyl-sn-glycerol (diisoheptadecanoyl, iso-C17:0) + Isoheptadecanoyl-ACP (iso-C17:0ACP) -> Triacylglycerol (triisoheptadecanoyl, iso-C17:0) + acyl carrier protein in the cytoplasm. Triacylglycerol synthase (iso-C17:0), no gene assigned.
- Isoheptadecanoyl-phosphate (iso-C17:0) + H2O -> Isoheptadecanoate (iso-C17:0) + Phosphate + 2 H+ in the cytoplasm. acylphosphatase (iso-C17:0), encoded by SCO5576.
- Phosphate + H+ + Isooctadecanoyl-ACP (iso-C18:0ACP) -> Isooctadecanoyl-phosphate (n-C18:0) + acyl carrier protein in the cytoplasm. acyl-(acyl carrier protein):phosphate acyltransferase (iso-C18:0), no gene assigned.
- Glycerol 3-phosphate + Isooctadecanoyl-phosphate (n-C18:0) -> Phosphate + 1-isooctadecanoyl-sn-glycerol 3-phosphate + H+ in the cytoplasm. acyl-phosphate:glycerol-3-phosphate acyltransferase (iso-C18:0), no gene assigned.
- Isooctadecanoyl-ACP (iso-C18:0ACP) + 1-isooctadecanoyl-sn-glycerol 3-phosphate -> acyl carrier protein + 1,2-diisooctadecanoyl-sn-glycerol 3-phosphate in the cytoplasm. 1-octadecanoyl-sn-glycerol 3-phosphate O-acyltransferase (iso-C18:0), encoded by SCO0920 or SCO1085 or SCO1228 or SCO1566 or SCO1759 or SCO2122.
- 1,2-diisooctadecanoyl-sn-glycerol 3-phosphate + H+ + CTP -> CDP-1,2-diisooctadecanoylglycerol + Diphosphate in the cytoplasm. CDP-diacylglycerol synthetase (iso-C18:0), encoded by SCO5628.
- CDP-1,2-diisooctadecanoylglycerol + Phosphatidylglycerol (diisooctadecanoyl, iso-C18:0) -> CMP + cardiolipin (isotetraoctadecanoyl, iso-C18:0) + H+ in the cytoplasm. cardiolipin synthase II (iso-C18:0), encoded by SCO1389.
- Glycerol 3-phosphate + CDP-1,2-diisooctadecanoylglycerol -> Phosphatidylglycerophosphate (diisooctadecanoyl, iso-C18:0) + CMP + H+ in the cytoplasm. Phosphatidylglycerol synthase (iso-C18:0), encoded by SCO5753.
- CDP-1,2-diisooctadecanoylglycerol + myo-Inositol -> CMP + phosphatidylinositol (diisooctadecanoyl, iso-C18:0) + H+ in the cytoplasm. Phosphatidylinositol synthase (iso-C18:0), encoded by SCO1527.
- CDP-1,2-diisooctadecanoylglycerol + L-Serine -> H+ + phosphatidylserine (diisooctadecanoyl, iso-C18:0) + CMP in the cytoplasm. Phosphatidylserine syntase (iso-C18:0), encoded by SCO6467.
- H+ + phosphatidylserine (diisooctadecanoyl, iso-C18:0) -> CO2 + phosphatidylethanolamine (diisooctadecanoyl, iso-C18:0) in the cytoplasm. Phosphatidylserine decarboxylase (iso-C18:0), encoded by SCO6468.
- 1,2-diisooctadecanoyl-sn-glycerol 3-phosphate + H2O -> 1,2-Diacyl-sn-glycerol (diisooctadecanoyl, iso-C18:0) + Phosphate in the cytoplasm. Phosphatidate phosphatase (iso-C18:0), no gene assigned.
- Isooctadecanoyl-ACP (iso-C18:0ACP) + 1,2-Diacyl-sn-glycerol (diisooctadecanoyl, iso-C18:0) -> acyl carrier protein + Triacylglycerol (triisooctadecanoyl, iso-C18:0) in the cytoplasm. Triacylglycerol synthase (iso-C18:0), no gene assigned.
- Isooctadecanoyl-phosphate (n-C18:0) + H2O -> Phosphate + Isooctadecanoate (n-C18:0) + 2 H+ in the cytoplasm. acylphosphatase (iso-C18:0), encoded by SCO5576.
- sn-Glycero-3-phosphocholine + H2O -> H+ + Glycerol 3-phosphate + Choline in the cytoplasm. Glycerophosphodiester phosphodiesterase (Glycerophosphocholine) (EC 3.1.4.2, 3.1.4.46), encoded by SCO1090 or SCO1419 or SCO3976 or SCO5661.
- NADP+ + Glycerol 3-phosphate <-> NADPH + Dihydroxyacetone phosphate + H+ in the cytoplasm. glycerol-3-phosphate dehydrogenase (NADP) (EC 1.1.1.94), encoded by SCO5559.
- H+ + CTP + Glycerol 3-phosphate -> CDPglycerol + Diphosphate in the cytoplasm. glycerol-3-phosphate cytidylyltransferase (EC 2.7.7.39), no gene assigned.
- N-Acetyl-D-glucosamine + 25 CDPglycerol + UDP-N-acetyl-D-mannosamine -> 25 CMP + UDP + glycerol teichoic acid (n=25), unlinked, unsubstituted + 26 H+ in the cytoplasm. glycerol teichoic acid synthesis (no sub, n=25), no gene assigned.
- 25 D-Alanine + N-Acetyl-D-glucosamine + 25 ATP + UDP-N-acetyl-D-mannosamine + 25 CDPglycerol -> 25 AMP + UDP + 25 Diphosphate + 26 H+ + 25 CMP + glycerol teichoic acid (n=25), unlinked, D-ala substituted in the cytoplasm. glycerol techoic acid synthesis (D-ala, n=25), no gene assigned.
- N-Acetyl-D-glucosamine + 25 CDPglycerol + 25 UDPglucose + UDP-N-acetyl-D-mannosamine -> 25 CMP + glycerol teichoic acid (n=25), unlinked, glucose substituted + 26 UDP + 51 H+ in the cytoplasm. glycerol teichoic acid synthesis (n=25, glucose sub), no gene assigned.
- sn-Glycero-3-phosphocholine + H2O -> Glycerol 3-phosphate + H+ + Choline in the extracellular. Glycerophosphodiester phosphodiesterase (Glycerophosphocholine), encoded by SCO1565 or SCO1968 or SCO7550.
- H2O + sn-Glycero-3-phosphoethanolamine -> H+ + Glycerol 3-phosphate + Ethanolamine in the cytoplasm. Glycerophosphodiester phosphodiesterase (Glycerophosphoethanolamine) (EC 3.1.4.2, 3.1.4.46), encoded by SCO1090 or SCO1419 or SCO3976 or SCO5661.
- Ethanolamine -> Ammonium + Acetaldehyde in the cytoplasm. Ethanolamine ammonia-lyase (EC 4.3.1.7), no gene assigned.
- H2O + sn-Glycero-3-phosphoethanolamine -> Glycerol 3-phosphate + H+ + Ethanolamine in the extracellular. Glycerophosphodiester phosphodiesterase (Glycerophosphoethanolamine), encoded by SCO1565 or SCO1968 or SCO7550.
- Glycerophosphoserine + H2O -> H+ + Glycerol 3-phosphate + L-Serine in the cytoplasm. Glycerophosphodiester phosphodiesterase (Glycerophosphoserine) (EC 3.1.4.46), encoded by SCO1090 or SCO1419 or SCO3976 or SCO5661.
- Glycerophosphoserine + H2O -> L-Serine + H+ + Glycerol 3-phosphate in the extracellular. Glycerophosphodiester phosphodiesterase (Glycerophosphoserine), encoded by SCO1565 or SCO1968 or SCO7550.
- H2O + Glycerophosphoglycerol -> H+ + Glycerol 3-phosphate + Glycerol in the cytoplasm. Glycerophosphodiester phosphodiesterase (Glycerophosphoglycerol) (EC 3.1.4.46), encoded by SCO1090 or SCO1419 or SCO3976 or SCO5661.
- Glycerophosphoglycerol + H2O -> Glycerol 3-phosphate + H+ + Glycerol in the extracellular. Glycerophosphodiester phosphodiesterase (Glycerophosphoglycerol), encoded by SCO1565 or SCO1968 or SCO7550.
- sn-Glycero-3-phospho-1-inositol + H2O -> H+ + myo-Inositol + Glycerol 3-phosphate in the cytoplasm. Glycerophosphodiester phosphodiesterase (Glycerophosphoinositol) (EC 3.1.4.44), encoded by SCO1090 or SCO1419 or SCO3976 or SCO5661.
- sn-Glycero-3-phospho-1-inositol + H2O -> Glycerol 3-phosphate + myo-Inositol + H+ in the extracellular. Glycerophosphodiester phosphodiesterase (Glycerophosphoinositol), encoded by SCO1565 or SCO1968 or SCO7550.
- UDP-N-acetyl-D-glucosamine + 2 H2O -> UMP + Phosphate + N-Acetyl-D-glucosamine + 2 H+ in the cytoplasm. Tag O reaction for initiation of teichoic acid, no gene assigned.